One subsystem of Lactobacillus murinus strain EF-1 (Tjmoutinho/Lactobacillus), a genome-scale metabolic model of Ligilactobacillus murinus: 6 reactions and 4 genes.
The model file names no subsystems; reactions are grouped by the subsystem or pathway that their identifiers have in BiGG, VMH, KEGG or MetaCyc, so a group may be only a fragment of its pathway.

1. chenodeoxycholoyltaurine amidohydrolase, EC 3.5.1.24, 3.5.1.74
   H2O + Taurochenodeoxycholate <-> Taurine + Chenodiol  (cytosol)
   Genes: 1622_._15_._peg_._2000 or 1622_._15_._peg_._569

2. Taurocholate amidohydrolase, EC 3.5.1.24
   H2O + Taurocholate <-> Taurine + Cholate  (cytosol)
   Genes: 1622_._15_._peg_._2000 or 1622_._15_._peg_._569

3. Glycocholate amidohydrolase, EC 3.5.1.24
   H2O + Glycocholate <-> Glycine + Cholate  (cytosol)
   Genes: 1622_._15_._peg_._2000 or 1622_._15_._peg_._569

4. Glycochenodeoxycholate amidohydrolase, EC 3.5.1.24
   H2O + Glycochenodeoxycholate <-> Glycine + Chenodiol  (cytosol)
   Genes: 1622_._15_._peg_._2000 or 1622_._15_._peg_._569

5. 3alpha,7alpha,12alpha-trihydroxy-5beta-cholanoyl-CoA:propanoyl-CoA C-acyltransferase, EC 2.3.1.176
   Propionyl-CoA + Choloyl-CoA <-> CoA + 3alpha,7alpha,12alpha-Trihydroxy-5beta-24-oxocholestanoyl-CoA  (cytosol)
   Genes: 1622_._15_._peg_._505 or 1622_._15_._peg_._992

6. Propanoyl-CoA:acetyl-CoA C-acyltransferase, EC 2.3.1.176
   Propionyl-CoA + Chenodeoxycholoyl-CoA <-> CoA + 3alpha,7alpha-Dihydroxy-5beta-24-oxocholestanoyl-CoA  (cytosol)
   Genes: 1622_._15_._peg_._505 or 1622_._15_._peg_._992

Subsystem: Primary bile acid biosynthesis